One subsystem of bin_15_operams (gzampieri/coco_paper), a genome-scale metabolic model of an organism or community that the file does not name: 3 reactions and 1 gene.
The model file names no subsystems; reactions are grouped by the subsystem or pathway that their identifiers have in BiGG, VMH, KEGG or MetaCyc, so a group may be only a fragment of its pathway.

1. Dihydropyrimidinase (5,6-dihydrouracil), EC 3.5.2.2
   5,6-dihydrouracil + H2O -> H+ + N-Carbamoyl-beta-alanine  (cytosol)
   Genes: bin_15_operams__5_151

2. B-ureidopropionase, EC 3.5.1.6
   2 H+ + H2O + N-Carbamoyl-beta-alanine -> Beta-Alanine + CO2 + Ammonium  (cytosol)

3. Dihydrouracil dehydrogenase (NADP), EC 1.3.1.2
   5,6-dihydrouracil + NADP+ <-> H+ + NADPH + Uracil  (cytosol)

Subsystem: Pyrimidine catabolism